Peptidoglycan biosynthesis in Bacillus thuringiensis serovar chinensis CT-43
Subsystem of Path2Models BMID000000141031, a genome-scale metabolic model of Bacillus thuringiensis serovar chinensis CT-43. It holds 14 reactions and 18 genes.
The model assigns no subsystems; reactions are grouped by the KEGG pathway of their KEGG reaction, so a group may be only a fragment of its pathway. Arrows are two-way because the pipeline did not curate directions.

reaction | equation | compartment | EC | gene rule | PMID
UDP-N-acetylmuramoyl-L-alanyl-D-glutamyl-meso-2,6-diaminoheptanedioate:D-alanyl-D-alanine ligase(ADP-forming) | H(+) + UDP-N-acetylmuramoyl-L-alanyl-D-glutamyl-6-carboxy-L-lysyl-D-alanyl-D-alanine + ADP + phosphate ⇌ UDP-N-acetylmuramoyl-L-alanyl-D-gamma-glutamyl-meso-2,6-diaminoheptanedioate(4-) + ATP + D-alanyl-D-alanine | intracellular | 6.3.2.10, 6.3.2.15 | CT43_CH0220 or CT43_CH2116 | -
D-alanine:D-alanine ligase (ADP-forming) | H(+) + D-alanyl-D-alanine + ADP + phosphate ⇌ 2 D-alanine zwitterion + ATP | intracellular | 6.3.2.4 | CT43_CH0219 or CT43_CH2540 | -
UDP-N-acetylmuramoyl-L-alanyl-D-glutamyl-L-lysine:alanyl-D-alanine ligase (ADP-forming) | H(+) + ADP + UDP-N-acetyl-alpha-D-muramoyl-L-alanyl-gamma-D-glutamyl-L-lysyl-D-alanyl-D-alanine + phosphate ⇌ ATP + D-alanyl-D-alanine + UDP-N-acetylmuramoyl-L-alanyl-D-gamma-glutamyl-L-lysine(3-) | intracellular | 6.3.2.10 | CT43_CH0220 or CT43_CH2116 | -
UDP-N-acetylmuramoyl-L-alanyl-D-glutamate:(L)-meso-2,6-diaminoheptanedioate gamma-ligase (ADP-forming) | H(+) + UDP-N-acetylmuramoyl-L-alanyl-D-gamma-glutamyl-meso-2,6-diaminoheptanedioate(4-) + ADP + phosphate ⇌ ATP + meso-2,6-diaminopimelic acid dizwitterion + UDP-N-acetylmuramoyl-L-alanyl-D-glutamate(4-) | intracellular | 6.3.2.13 | CT43_CH3915 | -
UDP-N-acetylmuramoyl-L-alanine:D-glutamate ligase(ADP-forming) | H(+) + ADP + phosphate + UDP-N-acetylmuramoyl-L-alanyl-D-glutamate(4-) ⇌ UDP-N-acetylmuramoyl-L-alaninate(3-) + ATP + D-glutamate | intracellular | 6.3.2.9 | CT43_CH3913 | -
UDP-N-acetylmuramate:L-alanine ligase (ADP-forming) | H(+) + UDP-N-acetylmuramoyl-L-alaninate(3-) + ADP + phosphate ⇌ ATP + L-alanine zwitterion + UDP-N-acetyl-alpha-D-muramate | intracellular | 6.3.2.8 | CT43_CH4710 | -
UDP-N-acetylmuramate:NADP+ oxidoreductase | H(+) + NADH(2-) + UDP-N-acetyl-3-O-(1-carboxylatovinyl)-alpha-D-glucosamine ⇌ UDP-N-acetyl-alpha-D-muramate + NAD(+) | intracellular | 1.1.1.158 | CT43_CH3910 or CT43_CH5132 | -
UDP-N-acetylmuramate:NADP+ oxidoreductase | H(+) + UDP-N-acetyl-3-O-(1-carboxylatovinyl)-alpha-D-glucosamine + NADPH ⇌ NADP(+) + UDP-N-acetyl-alpha-D-muramate | intracellular | 1.1.1.158 | CT43_CH3910 or CT43_CH5132 | -
undecaprenyl-diphosphate phosphohydrolase | H2O + Undecaprenyl diphosphate ⇌ H(+) + ditrans,octacis-undecaprenyl phosphate + phosphate | intracellular | 3.6.1.27 | CT43_CH0658 or CT43_CH1313 or CT43_CH2689 | -
UDPMurAc(oyl-L-Ala-D-gamma-Glu-L-Lys-D-Ala-D-Ala):undecaprenyl-phosphate phospho-N-acetylmuramoyl-pentapeptide-transferase | undecaprenyldiphosphonato-N-acetylmuramoyl-L-alanyl-D-gamma-glutamyl-L-lysyl-D-alanyl-D-alanine + UMP(2-) ⇌ UDP-N-acetyl-alpha-D-muramoyl-L-alanyl-gamma-D-glutamyl-L-lysyl-D-alanyl-D-alanine + ditrans,octacis-undecaprenyl phosphate | intracellular | 2.7.8.13 | CT43_CH3914 | -
UDP-N-acetylmuramoyl-L-alanyl-gamma-D-glutamyl-meso-2,6-diaminopimeloyl-D-alanyl-D-alanine:undecaprenyl-phosphate phospho-N-acetylmuramoyl-pentapeptide-transferase | UDP-N-acetylmuramoyl-L-alanyl-D-glutamyl-6-carboxy-L-lysyl-D-alanyl-D-alanine + ditrans,octacis-undecaprenyl phosphate ⇌ N-acetylmuramoyl-L-alanyl-D-glutamyl-meso-2,6-diaminopimelyl-D-alanyl-D-alanine-diphosphoundecaprenol + UMP(2-) | intracellular | 2.7.8.13 | CT43_CH3914 | -
UDP-N-acetyl-D-glucosamine:undecaprenyl-diphospho-N-acetylmuramoyl-L-alanyl-gamma-D-glutamyl-meso-2,6-diaminopimeloyl-D-alanyl-D-alanine 4-beta-N-acetylglucosaminlytransferase | H(+) + N-acetylmuramoyl-L-alanyl-D-glutamyl-meso-2,6-diaminopimelyl-D-alanyl-D-alanine-diphosphoundecaprenyl-N-acetylglucosamine + UDP ⇌ N-acetylmuramoyl-L-alanyl-D-glutamyl-meso-2,6-diaminopimelyl-D-alanyl-D-alanine-diphosphoundecaprenol + UDP-N-acetyl-alpha-D-glucosamine(2-) | intracellular | 2.4.1.227 | CT43_CH3690 or CT43_CH3911 or CT43_CH4267 | -
Phosphoenolpyruvate:UDP-N-acetyl-D-glucosamine 1-carboxyvinyl-transferase | UDP-N-acetyl-alpha-D-glucosamine(2-) + phosphoenolpyruvate ⇌ UDP-N-acetyl-3-O-(1-carboxylatovinyl)-alpha-D-glucosamine + phosphate | intracellular | 2.5.1.7 | CT43_CH5327 or CT43_CH5374 | -
UDP-N-acetyl-D-glucosamine:N-acetyl-alpha-D-muramyl(oyl-L-Ala-gamma-D-Glu-L-Lys-D-Ala-D-Ala)-diphosphoundecaprenol 4-beta-N-acetylglucosaminlytransferase | H(+) + undecaprenyldiphosphonato-N-acetyl-(N-acetylglucosaminyl)muramoyl-L-alanyl-gamma-D-glutamyl-L-lysyl-D-alanyl-D-alanine + UDP ⇌ undecaprenyldiphosphonato-N-acetylmuramoyl-L-alanyl-D-gamma-glutamyl-L-lysyl-D-alanyl-D-alanine + UDP-N-acetyl-alpha-D-glucosamine(2-) | intracellular | 2.4.1.227 | CT43_CH3690 or CT43_CH3911 or CT43_CH4267 | -